One subsystem of AGORA2 Cutibacterium acnes TypeIA2 P acn33, a genome-scale metabolic model of Cutibacterium acnes TypeIA2 P acn33, version 2.01: 14 reactions and 16 genes.

reaction | equation | compartment | EC | gene rule | PMID
Lysine biosynthesis AAA pathway 2/AcetylCoA to Lysine | N2-Acetyl-L-aminoadipyl-delta-phosphate + NADPH -> N2-Acetyl-L-aminoadipate semialdehyde + NADP+ + phosphate | cytosol | - | TIA2EST2_RS01570 or WP_002517116.1 | -
N2-(D-1-carboxylethyl)-L-lysine:NADP+ oxidoreductase (L-lysine-forming) | H2O + Lysopine + NADP+ <-> H+ + L-lysine + NADPH + Pyruvate | cytosol | - | WP_002517422.1 or TIA2EST2_RS01575 | -
4-hydroxy-tetrahydrodipicolinate synthase | L-Aspartate 4-semialdehyde + Pyruvate <-> 4-hydroxy-tetrahydrodipicolinate + H2O + H+ | cytosol | - | 1114966.3.665.peg | -
4-hydroxy-tetrahydrodipicolinate reductase | 4-hydroxy-tetrahydrodipicolinate + H+ + NADH <-> H2O + NAD+ + 2,3,4,5-Tetrahydrodipicolinate | cytosol | - | 1114966.3.1532.peg | -
L,L-diaminopimelate aminotransferase | LL-2,6-Diaminoheptanedioate + 2-Oxoglutarate <-> L-glutamate + H2O + H+ + 2,3,4,5-Tetrahydrodipicolinate | cytosol | 2.6.1.83 | 1114966.3.146.peg | -
succinyldiaminopimelate transaminase | 2-Oxoglutarate + N-Succinyl-LL-2,6-diaminoheptanedioate <-> L-glutamate + N-Succinyl-2-L-amino-6-oxoheptanedioate | cytosol | 2.6.1.17 | 1114966.3.651_10.peg | -
2,3,4,5-Tetrahydrodipicolinate:NAD+ oxidoreductase | NAD+ + 2,3,4,5-Tetrahydrodipicolinate <-> 2,3-Dihydrodipicolinate + H+ + NADH | cytosol | - | WP_002518511.1 | -
dihydrodipicolinate reductase (NADPH) | 2,3-Dihydrodipicolinate + H+ + NADPH -> NADP+ + 2,3,4,5-Tetrahydrodipicolinate | cytosol | 1.3.1.26 | WP_002518511.1 | -
tetrahydrodipicolinate succinylase | H2O + Succinyl-CoA + 2,3,4,5-Tetrahydrodipicolinate -> CoA + N-Succinyl-2-L-amino-6-oxoheptanedioate | cytosol | 2.3.1.117 | 1114966.3.653.peg | -
N-acetyl-L,L-diaminopimelate deacetylase | H2O + N6-Acetyl-LL-2,6-diaminoheptanedioate <-> LL-2,6-Diaminoheptanedioate + Acetate | cytosol | 3.5.1.47 | 1114966.3.1044_17.peg | -
diaminopimelate epimerase | LL-2,6-Diaminoheptanedioate <-> meso-2,6-Diaminoheptanedioate | cytosol | 5.1.1.7 | WP_002524993.1 or TIA2EST2_RS05000 | -
diaminopimelate decarboxylase | meso-2,6-Diaminoheptanedioate + H+ -> CO2 + L-lysine | cytosol | 4.1.1.20 | 1114966.3.609_21.peg | -
succinyl-diaminopimelate desuccinylase | H2O + N-Succinyl-LL-2,6-diaminoheptanedioate -> LL-2,6-Diaminoheptanedioate + Succinate | cytosol | 3.5.1.18 | 1114966.3.659.peg | -
rxn01421 | 2-oxoadipate(2-) + NAD+ + Ammonium <-> 2-aminomuconate(2-) + H2O + H+ + NADH | cytosol | - | WP_014172456.1 | -

Subsystem: Lysine metabolism